387661.0 (lanl/friendlyNets): Purine metabolism
Organism: Parabacteroides johnsonii
64 reactions and 45 genes.
The model file names no subsystems; reactions are grouped by the subsystem or pathway that their identifiers have in BiGG, VMH, KEGG or MetaCyc, so a group may be only a fragment of its pathway.

1. XTP pyrophosphohydrolase, EC 3.6.1.-, 3.6.1.19, 3.6.1.66
   XTP + H2O -> XMP + PPi + 2 H+  (cytosol)
   Genes: UEA90154.1

2. Xanthosine-5'-phosphate:L-glutamine amido-ligase (AMP-forming), EC 6.3.5.2
   H2O + ATP + L-Glutamine + XMP -> PPi + AMP + L-Glutamate + 3 H+ + GMP  (cytosol)
   Genes: UEA89368.1 or UEA89501.1 or UEA88903.1 or UEA88904.1 or UEA88903.1 or UEA88904.1

3. Guanosine 5'-monophosphate phosphohydrolase, EC 3.1.3.5
   GMP + H2O -> Guanosine + Phosphate  (cytosol)
   Genes: UEA89808.1

4. guanosine:phosphate alpha-D-ribosyltransferase, EC 2.4.2.1, 2.4.2.15
   Phosphate + Guanosine <-> Guanine + Ribose 1-phosphate  (cytosol)
   Genes: UEA91149.1 or UEA92409.1

5. GMP:diphosphate 5-phospho-alpha-D-ribosyltransferase, EC 2.4.2.22, 2.4.2.7, 2.4.2.8
   PRPP + Guanine -> PPi + H+ + GMP  (cytosol)
   Genes: UEA89087.1

6. ATP:GMP phosphotransferase, EC 2.7.4.8
   ATP + H+ + GMP <-> ADP + GDP  (cytosol)
   Genes: UEA88889.1

7. Deoxyguanosine:orthophosphate ribosyltransferase, EC 2.4.2.1, 2.4.2.4
   Phosphate + Deoxyguanosine <-> Guanine + deoxyribose-1-phosphate  (cytosol)
   Genes: UEA91149.1 or UEA92409.1

8. Guanine aminohydrolase, EC 3.5.4.3
   H2O + H+ + Guanine -> NH3 + XAN  (cytosol)
   Genes: UEA92048.1

9. Xanthosine ribohydrolase, EC 3.2.2.1, 3.2.2.8
   Xanthosine + H2O <-> D-Ribose + XAN  (cytosol)
   Genes: UEA91605.1

10. Inosine ribohydrolase, EC 3.2.2.1, 3.2.2.2, 3.2.2.8
   H2O + Inosine <-> D-Ribose + HYXN  (cytosol)
   Genes: UEA91605.1

11. Guanosine ribohydrolase, EC 3.2.2.1, 3.2.2.8
   H2O + Guanosine <-> D-Ribose + Guanine  (cytosol)
   Genes: UEA91605.1

12. IMP:diphosphate phospho-D-ribosyltransferase, EC 2.4.2.8
   PRPP + HYXN -> IMP + PPi + H+  (cytosol)
   Genes: UEA89087.1

13. IMP:L-aspartate ligase (GDP-forming), EC 6.3.4.4
   GTP + L-Aspartate + IMP -> Phosphate + GDP + 2 H+ + Adenylosuccinate  (cytosol)
   Genes: UEA89426.1

14. N6-(1,2-dicarboxyethyl)AMP AMP-lyase (fumarate-forming), EC 4.3.2.2
   Adenylosuccinate <-> AMP + Fumarate  (cytosol)
   Genes: UEA90748.1 or UEA90748.1

15. 1-(5'-Phosphoribosyl)-5-amino-4-(N-succinocarboxamide)-imidazole AMP-lyase, EC 4.3.2.2
   SAICAR <-> H+ + Fumarate + AICAR  (cytosol)
   Genes: UEA90748.1

16. 10-Formyltetrahydrofolate:5'-phosphoribosyl-5-amino-4-imidazolecarboxamide formyltransferase, EC 2.1.2.3
   10-Formyltetrahydrofolate + AICAR <-> Tetrahydrofolate + FAICAR  (cytosol)
   Genes: UEA91548.1 or UEA88958.1

17. 10-Formyltetrahydrofolate:5'-phosphoribosylglycinamide formyltransferase, EC 2.1.2.2
   10-Formyltetrahydrofolate + GAR <-> H+ + Tetrahydrofolate + N-Formyl-GAR  (cytosol)
   Genes: UEA90277.1

18. 5'-Phosphoribosylformylglycinamide:L-glutamine amido-ligase (ADP-forming), EC 6.3.5.3
   H2O + ATP + L-Glutamine + N-Formyl-GAR -> ADP + Phosphate + L-Glutamate + H+ + 5'-Phosphoribosylformylglycinamidine  (cytosol)
   Genes: UEA89757.1 and UEA89757.1

19. 2-(Formamido)-N1-(5-phosphoribosyl)acetamidine cyclo-ligase (ADP-forming), EC 6.3.3.1
   5'-Phosphoribosylformylglycinamidine + ATP -> AIR + ADP + Phosphate + H+  (cytosol)
   Genes: UEA91161.1

20. IMP 1,2-hydrolase (decyclizing), EC 2.1.2.3, 3.5.4.10
   H2O + IMP <-> FAICAR  (cytosol)
   Genes: UEA88958.1

21. Inosine 5'-monophosphate phosphohydrolase, EC 3.1.3.5, 3.1.3.99
   H2O + IMP -> Phosphate + Inosine  (cytosol)
   Genes: UEA89808.1

22. inosine:phosphate alpha-D-ribosyltransferase, EC 2.4.2.1, 2.4.2.15
   Inosine + Phosphate <-> Ribose 1-phosphate + HYXN  (cytosol)
   Genes: UEA91149.1 or UEA92409.1

23. Deoxyinosine:orthophosphate ribosyltransferase, EC 2.4.2.1, 2.4.2.4
   Phosphate + Deoxyinosine <-> HYXN + deoxyribose-1-phosphate  (cytosol)
   Genes: UEA91149.1 or UEA92409.1

24. Deoxyadenosine:orthophosphate ribosyltransferase, EC 2.4.2.1
   Phosphate + Deoxyadenosine <-> deoxyribose-1-phosphate + Adenine  (cytosol)
   Genes: UEA91149.1 or UEA92409.1

25. AMP phosphoribohydrolase, EC 3.2.2.4
   H2O + AMP <-> ribose-5-phosphate + Adenine  (cytosol)
   Genes: UEA92039.1

26. Adenosine:phosphate alpha-D-ribosyltransferase, EC 2.4.2.1
   Phosphate + Adenosine <-> Adenine + Ribose 1-phosphate  (cytosol)
   Genes: UEA91149.1 or UEA92409.1

27. Xanthosine:orthophosphate ribosyltransferase, EC 2.4.2.-, 2.4.2.1
   Phosphate + Xanthosine <-> XAN + Ribose 1-phosphate  (cytosol)
   Genes: UEA91149.1 or UEA92409.1

28. XMP:pyrophosphate phosphoribosyltransferase, EC 2.4.2.22, 2.4.2.8
   PRPP + XAN -> PPi + H+ + XMP  (cytosol)
   Genes: UEA89028.1

29. Xanthosine 5'-phosphate phosphohydrolase, EC 3.1.3.5
   H2O + XMP -> Phosphate + Xanthosine  (cytosol)
   Genes: UEA89808.1

30. IMP:NAD+ oxidoreductase, EC 1.1.1.205
   H2O + NAD + IMP <-> NADH + H+ + XMP  (cytosol)
   Genes: UEA89655.1 or UEA91221.1

31. Adenosine 3',5'-phosphate 5'-nucleotidohydrolase, EC 3.1.4.17, 3.1.4.53
   cAMP + H2O <-> AMP + H+  (cytosol)
   Genes: UEA90929.1

32. guanosine-3',5'-bis(diphosphate) 3'-diphosphohydrolase, EC 3.1.7.2
   Guanosine 3',5'-bis(diphosphate) + H2O -> PPi + GDP  (cytosol)
   Genes: UEA89776.1

33. ATP:AMP phosphotransferase, EC 2.7.4.3
   ATP + AMP + H+ <-> 2 ADP  (cytosol)
   Genes: UEA89086.1

34. 2'-Deoxyguanosine 5'-triphosphate:oxydized-thioredoxin 2'-oxidoreductase, EC 1.17.4.2
   GTP + trdrd -> H2O + dGTP + trdox  (cytosol)
   Genes: UEA90471.1

35. dGTP:pyruvate 2-O-phosphotransferase, EC 2.7.1.40
   dGTP + Pyruvate <-> dGDP + Phosphoenolpyruvate + H+  (cytosol)
   Genes: UEA89836.1

36. dATP:pyruvate 2-O-phosphotransferase, EC 2.7.1.40
   Pyruvate + dATP <-> Phosphoenolpyruvate + H+ + dADP  (cytosol)
   Genes: UEA89836.1

37. ATP:dAMP phosphotransferase, EC 2.7.4.11, 2.7.4.3
   dAMP + ATP + H+ <-> ADP + dADP  (cytosol)
   Genes: UEA89086.1

38. ATP:dADP phosphotransferase, EC 2.7.4.6
   ATP + dADP <-> ADP + dATP  (cytosol)
   Genes: UEA88994.1

39. ATP:(d)GMP phosphotransferase, EC 2.7.4.12, 2.7.4.8
   ATP + H+ + dGMP <-> ADP + dGDP  (cytosol)
   Genes: UEA88889.1

40. ATP:dGDP phosphotransferase, EC 2.7.4.6
   ATP + dGDP <-> ADP + dGTP  (cytosol)
   Genes: UEA88994.1

41. 2'-Deoxyguanosine 5'-triphosphate diphosphohydrolase, EC 3.6.1.-, 3.6.1.19
   H2O + dGTP -> PPi + 2 H+ + dGMP  (cytosol)
   Genes: UEA89418.1

42. 2'-Deoxyguanosine 5'-monophosphate phosphohydrolase, EC 3.1.3.5
   dGMP + H2O -> Deoxyguanosine + Phosphate  (cytosol)
   Genes: UEA89808.1

43. 5-phosphoribosylamine:diphosphate phospho-alpha-D-ribosyltransferase (glutamate-amidating), EC 2.4.2.14
   H2O + L-Glutamine + PRPP -> 5-Phosphoribosylamine + PPi + L-Glutamate + H+  (cytosol)
   Genes: UEA92387.1 or UEA92261.1

44. 5-Phospho-D-ribosylamine:glycine ligase (ADP-forming), EC 6.3.4.13
   ATP + Glycine + 5-Phosphoribosylamine -> ADP + Phosphate + H+ + GAR  (cytosol)
   Genes: UEA90212.1

45. ATP:GDP phosphotransferase, EC 2.7.4.6
   ATP + GDP <-> ADP + GTP  (cytosol)
   Genes: UEA88994.1

46. Adenosine 5'-monophosphate phosphohydrolase, EC 3.1.3.5
   H2O + AMP -> Phosphate + Adenosine  (cytosol)
   Genes: UEA89808.1

47. 5-carboxyamino-1-(5-phospho-D-ribosyl)imidazole carboxymutase, EC 5.4.99.18
   5-phosphoribosyl-5-carboxyaminoimidazole <-> 5'-Phosphoribosyl-4-carboxy-5-aminoimidazole  (cytosol)
   Genes: UEA90057.1

48. 1-(5-Phosphoribosyl)-5-amino-4-carboxyimidazole:L-aspartate ligase (ADP-forming), EC 6.3.2.6
   5'-Phosphoribosyl-4-carboxy-5-aminoimidazole + ATP + L-Aspartate -> SAICAR + ADP + Phosphate + H+  (cytosol)
   Genes: UEA91209.1

49. ATP:IDP phosphotransferase, EC 2.7.4.6
   IDP + ATP <-> ADP + ITP  (cytosol)
   Genes: UEA88994.1

50. Inosine 5'-triphosphate pyrophosphohydrolase, EC 3.6.1.-, 3.6.1.19, 3.6.1.8
   ITP + H2O -> PPi + 2 H+ + IMP  (cytosol)
   Genes: UEA90154.1

51. ADPribose ribophosphohydrolase, EC 3.6.1.-, 3.6.1.13, 3.6.1.21
   ADPribose + H2O -> AMP + 2 H+ + ribose-5-phosphate  (cytosol)
   Genes: UEA92067.1

52. ATP:sulfate adenylyltransferase, EC 2.7.7.4
   ATP + Sulfate -> PPi + APS  (cytosol)
   Genes: UEA92462.1 or UEA91892.1

53. ATP:adenylylsulfate 3'-phosphotransferase, EC 2.7.1.25
   ATP + APS -> 3-phosphoadenylylsulfate + ADP + H+  (cytosol)
   Genes: UEA91891.1

54. GTP:pyruvate 2-O-phosphotransferase, EC 2.7.1.40
   Pyruvate + GTP -> GDP + Phosphoenolpyruvate + H+  (cytosol)
   Genes: UEA89836.1

55. ATP:GTP 3'-diphosphotransferase, EC 2.7.6.5
   ATP + GTP -> Guanosine 5'-triphosphate,3'-diphosphate + AMP + 2 H+  (cytosol)
   Genes: UEA89776.1 or UEA89313.1

56. GTP phosphohydrolase (vesicle-releasing), EC 3.6.1.15, 3.6.1.5, 3.6.5.1
   H2O + GTP -> Phosphate + GDP + H+  (cytosol)
   Genes: UEA89903.1

57. 2'-Deoxyadenosine 5'-monophosphate phosphohydrolase, EC 3.1.3.5
   H2O + dAMP -> Phosphate + Deoxyadenosine  (cytosol)
   Genes: UEA89808.1

58. GTP diphosphohydrolase (diphosphate-forming), EC 3.6.1.19, 3.6.1.8
   H2O + GTP -> PPi + 2 H+ + GMP  (cytosol)
   Genes: UEA89418.1

59. 2'-Deoxyguanosine 5'-diphosphate:oxidized-thioredoxin 2'-oxidoreductase, EC 1.17.4.1
   GDP + trdrd -> H2O + dGDP + trdox  (cytosol)
   Genes: UEA91214.1 or UEA92191.1 or UEA90559.1 or UEA92299.1

60. ATP diphosphohydrolase (diphosphate-forming), EC 3.6.1.8
   H2O + ATP -> PPi + AMP + 2 H+  (cytosol)
   Genes: UEA89418.1

61. ATP:dIDP phosphotransferase, EC 2.7.4.6
   dIDP + ATP <-> ADP + dITP  (cytosol)
   Genes: UEA88994.1

62. 2'-Deoxyinosine-5'-triphosphate pyrophosphohydrolase, EC 3.6.1.-, 3.6.1.19
   dITP + H2O -> dIMP + PPi + 2 H+  (cytosol)
   Genes: UEA90154.1

63. 2'-Deoxyadenosine 5'-triphosphate:oxydized-thioredoxin 2'-oxidoreductase, EC 1.17.4.2
   ATP + trdrd -> H2O + dATP + trdox  (cytosol)
   Genes: UEA90471.1

64. rxn04457
   5-Hydroxy-2-oxo-4-ureido-2,5-dihydro-1H-imidazole-5-carboxylate -> (R)-Allantoin + CO2  (cytosol)